AGORA2 Staphylococcus aureus M0964: CoA synthesis
Organism: Staphylococcus aureus M0964
11 reactions and 10 genes.

reaction | equation | compartment | EC | gene rule | PMID
ACPS1: acyl-carrier protein synthase | apoprotein + CoA -> acyl carrier protein + H+ + adenosine 3,5-bismonophosphate(4-) | cytosol | 2.7.8.7 | WUM_RS14205 | -
MOHMT: 3-methyl-2-oxobutanoate hydroxymethyltransferase | 3-methyl-2-oxobutanoate + H2O + 5,10-Methylenetetrahydrofolate -> 2-Dehydropantoate + 5,6,7,8-Tetrahydrofolate | cytosol | 2.1.2.11 | 1169256.3.2533.peg | -
DPR: 2-dehydropantoate 2-reductase | 2-Dehydropantoate + H+ + NADPH -> NADP+ + (R)-Pantoate | cytosol | 1.1.1.169 | 1169256.3.2379.peg or 1169256.3.2534.peg | -
PANTS: pantothenate synthase | beta-alanine + ATP + (R)-Pantoate -> AMP + H+ + (R)-Pantothenate + Diphosphate | cytosol | 6.3.2.1 | 1169256.3.2532.peg | -
PNTK: Pantothenate Kinase | ATP + (R)-Pantothenate -> D-4-Phosphopantothenate + ADP + H+ | cytosol | 2.7.1.33 | 1169256.3.2069_8.peg | -
PPNCL3: Phosphopantothenate-Cysteine Ligase | D-4-Phosphopantothenate + ATP + L-cysteine -> N-((R)-4-Phosphopantothenoyl)-L-cysteine + AMP + H+ + Diphosphate | cytosol | 6.3.2.-, 6.3.2.5 | WUM_RS09595 | -
PPCDC: Phosphopantothenoylcysteine Decarboxylase | N-((R)-4-Phosphopantothenoyl)-L-cysteine + H+ -> CO2 + Pantetheine 4-phosphate | cytosol | 4.1.1.36 | 1169256.3.1106.peg | -
PTPAT: Phosphopantetheine Adenylyltransferase (Ec 2.7.7.3) | ATP + H+ + Pantetheine 4-phosphate -> Dephospho-CoA + Diphosphate | cytosol | - | 1169256.3.1016_15.peg | -
DPCOAK: Dephospho Coenzyme A Kinase | ATP + Dephospho-CoA -> ADP + CoA + H+ | cytosol | 2.7.1.24 | 1169256.3.1642_12.peg | -
r0578: ATP:Pantothenate 4-Phosphotransferase | ATP + pantetheine <-> ADP + H+ + Pantetheine 4-phosphate | cytosol | 2.7.1.33 | 1169256.3.2069_8.peg | -
r0671: (R)-4-Phosphopantothenate:L-Cysteine Ligase Ec:6.3.2.5 | D-4-Phosphopantothenate + CTP + L-cysteine -> N-((R)-4-Phosphopantothenoyl)-L-cysteine + CMP + H+ + Diphosphate | cytosol | 6.3.2.5 | 1169256.3.1106.peg | -

Genes: WUM_RS14205, 1169256.3.1642_12.peg, 1169256.3.2379.peg, 1169256.3.2534.peg, 1169256.3.2533.peg, 1169256.3.2532.peg, 1169256.3.2069_8.peg, 1169256.3.1106.peg, WUM_RS09595, 1169256.3.1016_15.peg